# Cardiolipin Biosynthesis CL(a-13:0/i-20:0/a-21:0/i-18:0)[rac] (SMP0476340)

Organism: Homo sapiens
Category: Metabolite Pathway / Metabolic

## Reactions among these elements
1. Dihydroxyacetone phosphate + NADH => Glycerol 3-phosphate + NAD; catalysed by Glycerol-3-phosphate dehydrogenase [NAD(+)], cytoplasmic (GPD1)
2. Anteisotridecanoyl-CoA + Glycerol 3-phosphate => Coenzyme A + LysoPA(a-13:0/0:0); catalysed by Glycerol-3-phosphate acyltransferase (GPAM)
3. LysoPA(a-13:0/0:0) + Isoeicosanoyl-CoA => PA(a-13:0/i-20:0) + Coenzyme A; catalysed by 1-Acyl-sn-glycerol-3-phosphate acyltransferase epsilon (AGPAT5)
4. Cytidine triphosphate + PA(a-13:0/i-20:0) => Pyrophosphate + CDP-DG(a-13:0/i-20:0); catalysed by Phosphatidate cytidylyltransferase 2 (CDS2)
5. CDP-DG(a-13:0/i-20:0) + Glycerol 3-phosphate => PGP(a-13:0/i-20:0) + Cytidine monophosphate; catalysed by CDP-diacylglycerol--glycerol-3-phosphate 3-phosphatidyltransferase, mitochondrial (PGS1)

## Proteins
Glycerol-3-phosphate dehydrogenase [NAD(+)], cytoplasmic (GPD1, P21695); 1-Acyl-sn-glycerol-3-phosphate acyltransferase epsilon (AGPAT5, Q9NUQ2); Phosphatidate cytidylyltransferase 2 (CDS2, O95674); CDP-diacylglycerol--glycerol-3-phosphate 3-phosphatidyltransferase, mitochondrial (PGS1, Q32NB8); Phosphatidylglycerophosphatase and protein-tyrosine phosphatase 1 (PTPMT1, Q8WUK0); Cardiolipin synthase (CRLS1, Q9UJA2); Glycerol-3-phosphate acyltransferase

## Genes in the diagram
GPAM

## Metabolites
Anteisotridecanoyl-CoA; CDP-DG(a-13:0/i-20:0); CDP-DG(a-21:0/i-18:0); Coenzyme A; Cytidine monophosphate; Cytidine triphosphate; Dihydroxyacetone phosphate; Glycerol 3-phosphate; Hydrogen Ion; Isoeicosanoyl-CoA; LysoPA(a-13:0/0:0); NAD; NADH; PA(a-13:0/i-20:0); PG(16:0/16:0); PGP(a-13:0/i-20:0); Phosphate; Pyrophosphate; Water

## Summary
Cardiolipin (CL) is an important component of the inner mitochondrial membrane where it constitutes about 20% of the total lipid composition. It is essential for the optimal function of numerous enzymes that are involved in mitochondrial energy metabolism (Wikipedia). Cardiolipin biosynthesis occurs mainly in the mitochondria, but there also exists an alternative synthesis route for CDP-diacylglycerol that takes place in the endoplasmic reticulum. This second route may supplement this pathway. All membrane-localized enzymes are coloured dark green in the image. First, dihydroxyacetone phosphate (or glycerone phosphate) from glycolysis is used by the cytosolic enzyme glycerol-3-phosphate dehydrogenase [NAD(+)] to synthesize sn-glycerol 3-phosphate. Second, the mitochondrial outer membrane enzyme glycerol-3-phosphate acyltransferase esterifies an acyl-group to the sn-1 position of sn-glycerol 3-phosphate to form 1-acyl-sn-glycerol 3-phosphate (lysophosphatidic acid or LPA). Third, the enzyme 1-acyl-sn-glycerol-3-phosphate acyltransferase converts LPA into phosphatidic acid (PA or 1,2-diacyl-sn-glycerol 3-phosphate) by esterifying an acyl-group to the sn-2 position of the glycerol backbone. PA is then transferred to the inner mitochondrial membrane to continue cardiolipin synthesis. Fourth, magnesium-dependent phosphatidate cytidylyltransferase catalyzes the conversion of PA into CDP-diacylglycerol. Fifth, CDP-diacylglycerol--glycerol-3-phosphate 3-phosphatidyltransferase synthesizes phosphatidylglycerophosphate (PGP). Sixth, phosphatidylglycerophosphatase and protein-tyrosine phosphatase dephosphorylates PGP to form phosphatidylglycerol (PG). Last, cardiolipin synthase catalyzes the synthesis of cardiolipin by transferring a phosphatidyl group from a second CDP-diacylglycerol to PG. It requires a divalent metal cation cofactor.

## References
PMID 16678169, PMID 21173190, PMID 22409430, PMID 16460752, PMID 24549054, PMID 7772607, PMID 14702039, PMID 17974005